Phosphonate and phosphinate metabolism in Rhodopseudomonas palustris (strain BisB18)
Subsystem of Path2Models BMID000000140581, a genome-scale metabolic model of Rhodopseudomonas palustris (strain BisB18). It holds 8 reactions and 14 genes.
The model assigns no subsystems; reactions are grouped by the KEGG pathway of their KEGG reaction, so a group may be only a fragment of its pathway. Arrows are two-way because the pipeline did not curate directions.

1. phosphoenolpyruvate 2,3-phosphonomutase (MNXR57192_i), EC 5.4.2.9
   H(+) + phosphoenolpyruvate <-> 3-phosphonatopyruvate  (intracellular)
   Genes: RPC_3871 or MetaCyc_GH3E_3926_MONOMER

2. Phosphonoacetate phosphonohydrolase (MNXR6705_i), EC 3.11.1.2
   H2O + hydrogen phosphonatoacetate(2-) <-> H(+) + acetate + phosphate  (intracellular)
   Genes: RPC_4393 or MetaCyc_GH3E_2365_MONOMER

3. acetyl-CoA:demethylphosphinothricin N-acetyltransferase (MNXR18463_i), EC 2.3.1.-
   H(+) + CoA + N-acetyl demethylphosphinothricin <-> acetyl-CoA(4-) + demethyl-phosphinothricin  (intracellular)
   Genes: RPC_0201

4. R04249 (MNXR15610_i), EC 1.1.99.-
   (2-aminoethyl)phosphonic acid zwitterion <-> 1-hydroxy-2-aminoethylphosphonic acid  (intracellular)
   Genes: RPC_3792

5. RXN0-6732.c (MNXR61426_i), EC 2.7.8.37
   H(+) + methylphosphonate + ATP <-> alpha-D-ribose 1-methylphosphonate 5-triphosphate + adenine  (intracellular)
   Genes: RPC_1281 or RPC_1284 or RPC_1285 or RPC_1286

6. RXN0-6733.c (MNXR61427_i), EC 3.6.1.63
   2 H(+) + diphosphate(3-) + alpha-D-ribose 1-methylphosphonate 5-phosphate <-> alpha-D-ribose 1-methylphosphonate 5-triphosphate + H2O  (intracellular)
   Genes: RPC_1280 or RPC_4434

7. alpha-D-Ribose 1-methylphosphonate 5-phosphate <=> alpha-D-Ribose-1,2-cyclic-phosphate-5-phosphate + Methane (R10204_i), EC 4.7.1.1
   alpha-D-ribose 1-methylphosphonate 5-phosphate <-> kegg_C20440 + methane  (intracellular)
   Genes: RPC_1283

8. alpha-D-Ribose-1,2-cyclic-phosphate-5-phosphate + H2O <=> D-Ribose 1,5-bisphosphate (R10205_i), EC 3.1.4.55
   kegg_C20440 + H2O <-> alpha-D-ribose 1,5-bisphosphate  (intracellular)
   Genes: RPC_2707

Genes: RPC_3871, MetaCyc_GH3E_3926_MONOMER, RPC_4393, MetaCyc_GH3E_2365_MONOMER, RPC_0201, RPC_3792, RPC_1281, RPC_1284, RPC_1285, RPC_1286, RPC_1280, RPC_4434, RPC_1283, RPC_2707